One subsystem of filtered-Reactions.tbl (DriesClose/Validation-PaRMMoSaHN), a genome-scale metabolic model of an organism or community that the file does not name: 3 reactions and 1 gene.

1. L-Tryptophan:2-oxoglutarate aminotransferase, EC 2.6.1.1, 2.6.1.57, 2.6.1.27
   2-Oxoglutarate + L-Tryptophan <=> L-Glutamate + Indolepyruvate  (cytosol)
   Genes: KMAKEL_08250

2. L-Phenylalanine:2-oxoglutarate aminotransferase, EC 2.6.1.1, 2.6.1.57, 2.6.1.27
   2-Oxoglutarate + L-Phenylalanine <=> L-Glutamate + Phenylpyruvate  (cytosol)
   Genes: KMAKEL_08250

3. 5-Hydroxy-L-tryptophan:2-oxoglutarate aminotransferase, EC 2.6.1.1, 2.6.1.57, 2.6.1.27
   2-Oxoglutarate + 5-Hydroxy-L-tryptophan <=> L-Glutamate + 5-Hydroxyindolepyruvate  (cytosol)
   Genes: KMAKEL_08250

Subsystem: L-phenylalanine degradation II (anaerobic)